bin58.mdl (vicru93/Community-scale-metabolic-modelling-in-AD): Glycine, serine and threonine metabolism
Organism: an organism or community that the file does not name
12 reactions and 23 genes.
The model file names no subsystems; reactions are grouped by the subsystem or pathway that their identifiers have in BiGG, VMH, KEGG or MetaCyc, so a group may be only a fragment of its pathway.

1. ATP:L-aspartate 4-phosphotransferase, EC 2.7.2.4
   ATP + L-Aspartate <-> ADP + 4-Phospho-L-aspartate  (cytosol)
   Genes: bin58.fa_assembly.RAST.CDS.51 and bin58.fa_assembly.RAST.CDS.1160_mRNA and bin58.fa_assembly.RAST.CDS.1160 and bin58.fa_assembly.RAST.CDS.51_mRNA

2. L-Aspartate-4-semialdehyde:NADP+ oxidoreductase (phosphorylating), EC 1.2.1.11
   NADPH + H+ + 4-Phospho-L-aspartate -> NADP + Phosphate + L-Aspartate4-semialdehyde  (cytosol)
   Genes: bin58.fa_assembly.RAST.CDS.877_mRNA and bin58.fa_assembly.RAST.CDS.877

3. ATP:L-homoserine O-phosphotransferase, EC 2.7.1.39
   ATP + L-Homoserine -> ADP + H+ + O-Phospho-L-homoserine  (cytosol)
   Genes: bin58.fa_assembly.RAST.CDS.926 and bin58.fa_assembly.RAST.CDS.926_mRNA

4. 3-Phospho-D-glycerate:NAD+ 2-oxidoreductase, EC 1.1.1.95
   NAD + 3-Phosphoglycerate <-> NADH + H+ + 3-Phosphonooxypyruvate  (cytosol)
   Genes: bin58.fa_assembly.RAST.CDS.401_mRNA and bin58.fa_assembly.RAST.CDS.401

5. L-Threonine:NAD+ oxidoreductase, EC 1.1.1.103
   NAD + L-Threonine <-> NADH + H+ + L-2-Amino-acetoacetate  (cytosol)
   Genes: bin58.fa_assembly.RAST.CDS.91

6. D-Glycerate-3-phosphate phosphohydrolase, EC 3.1.3.38
   H2O + 3-Phosphoglycerate -> Glycerate + Phosphate  (cytosol)

7. L-threonine ammonia-lyase (2-oxobutanoate-forming), EC 4.3.1.19
   L-Threonine -> NH3 + 2-Oxobutyrate  (cytosol)

8. Glycine:ferricytochrome-c oxidoreductase (deaminating), EC 1.4.2.1
   NH3 + Glyoxalate + 2 H+ + 2 Cytochrome c2+ -> H2O + Glycine + 2 Cytochrome c3+  (cytosol)

9. 5,10-Methylenetetrahydrofolate:glycine hydroxymethyltransferase, EC 2.1.2.1
   H2O + Glycine + 5-10-Methylenetetrahydrofolate <-> L-Serine + Tetrahydrofolate  (cytosol)
   Genes: bin58.fa_assembly.RAST.CDS.1022_mRNA and bin58.fa_assembly.RAST.CDS.1022

10. L-serine hydro-lyase [adding 1-C-(indol-3-yl)glycerol 3-phosphate; L-tryptophan and glyceraldehyde-3-phosphate-forming], EC 4.2.1.20
   L-Serine + Indoleglycerol phosphate -> H2O + L-Tryptophan + Glyceraldehyde3-phosphate  (cytosol)
   Genes: bin58.fa_assembly.RAST.CDS.911 and bin58.fa_assembly.RAST.CDS.911_mRNA

11. S-aminomethyldihydrolipoylprotein:(6S)-tetrahydrofolate aminomethyltransferase (ammonia-forming), EC 2.1.2.10
   Tetrahydrofolate + S-Aminomethyldihydrolipoylprotein -> NH3 + 5-10-Methylenetetrahydrofolate + Dihydrolipolprotein  (cytosol)
   Genes: bin58.fa_assembly.RAST.CDS.58 and bin58.fa_assembly.RAST.CDS.58_mRNA

12. glycine:lipoylprotein oxidoreductase (decarboxylating and acceptor-aminomethylating), EC 1.4.4.2
   Glycine + H+ + Lipoylprotein -> CO2 + S-Aminomethyldihydrolipoylprotein  (cytosol)
   Genes: (bin58.fa_assembly.RAST.CDS.1209 and bin58.fa_assembly.RAST.CDS.696_mRNA and bin58.fa_assembly.RAST.CDS.696 and bin58.fa_assembly.RAST.CDS.1209_mRNA) or (bin58.fa_assembly.RAST.CDS.1208 and bin58.fa_assembly.RAST.CDS.1208_mRNA)

Genes: bin58.fa_assembly.RAST.CDS.51, bin58.fa_assembly.RAST.CDS.1160_mRNA, bin58.fa_assembly.RAST.CDS.1160, bin58.fa_assembly.RAST.CDS.51_mRNA, bin58.fa_assembly.RAST.CDS.1022_mRNA, bin58.fa_assembly.RAST.CDS.1022, bin58.fa_assembly.RAST.CDS.877_mRNA, bin58.fa_assembly.RAST.CDS.877, bin58.fa_assembly.RAST.CDS.926, bin58.fa_assembly.RAST.CDS.926_mRNA, bin58.fa_assembly.RAST.CDS.1209, bin58.fa_assembly.RAST.CDS.696_mRNA, bin58.fa_assembly.RAST.CDS.696, bin58.fa_assembly.RAST.CDS.1209_mRNA, bin58.fa_assembly.RAST.CDS.1208, bin58.fa_assembly.RAST.CDS.1208_mRNA, bin58.fa_assembly.RAST.CDS.401_mRNA, bin58.fa_assembly.RAST.CDS.401, bin58.fa_assembly.RAST.CDS.58, bin58.fa_assembly.RAST.CDS.58_mRNA, bin58.fa_assembly.RAST.CDS.91, bin58.fa_assembly.RAST.CDS.911, bin58.fa_assembly.RAST.CDS.911_mRNA